Lactobacillus brevis strain HF01 (Tjmoutinho/Lactobacillus): Galactose metabolism
Organism: Levilactobacillus brevis
13 reactions and 8 genes.
The model file names no subsystems; reactions are grouped by the subsystem or pathway that their identifiers have in BiGG, VMH, KEGG or MetaCyc, so a group may be only a fragment of its pathway.

1. UDPglucose 4-epimerase, EC 5.1.3.2
   UDP-glucose ⇌ UDP-galactose  (cytosol)
   Genes: 1580_._131_._peg_._1145

2. UTP:alpha-D-galactose-1-phosphate uridylyltransferase, EC 2.7.7.10
   UTP + D-Galactose 1-phosphate ⇌ PPi + UDP-galactose  (cytosol)
   Genes: 1580_._131_._peg_._1144

3. D-Galactose 6-phosphate ketol-isomerase, EC 5.3.1.26
   6-Phospho-D-galactose ⇌ D-Tagatose 6-phosphate  (cytosol)
   Genes: 1580_._131_._peg_._416

4. UTP:D-Tagatose 6-phosphate 1-phosphotransferase, EC 2.7.1.11
   UTP + D-Tagatose 6-phosphate ⇌ UDP + H+ + D-Tagatose 1,6-biphosphate  (cytosol)
   Genes: 1580_._131_._peg_._2814 or 1580_._131_._peg_._388

5. CTP:D-Tagatose 6-phosphate 1-phosphotransferase, EC 2.7.1.11
   CTP + D-Tagatose 6-phosphate ⇌ H+ + CDP + D-Tagatose 1,6-biphosphate  (cytosol)
   Genes: 1580_._131_._peg_._2814 or 1580_._131_._peg_._388

6. ATP:D-tagatose-6-phosphate 1-phosphotransferase, EC 2.7.1.11, 2.7.1.144, 2.7.1.56
   ATP + D-Tagatose 6-phosphate ⇌ ADP + H+ + D-Tagatose 1,6-biphosphate  (cytosol)
   Genes: (1580_._131_._peg_._2814 or 1580_._131_._peg_._388) or 1580_._131_._peg_._1146

7. ITP:D-Tagatose 6-phosphate 1-phosphotransferase, EC 2.7.1.11
   ITP + D-Tagatose 6-phosphate ⇌ H+ + IDP + D-Tagatose 1,6-biphosphate  (cytosol)
   Genes: 1580_._131_._peg_._2814 or 1580_._131_._peg_._388

8. a-galactosidase (stachyose), EC 3.2.1.22
   H2O + Stachyose → Galactose + Melitose  (cytosol)
   Genes: 1580_._131_._peg_._1882

9. melibiose galactohydrolase, EC 3.2.1.22
   H2O + Melibiose ⇌ D-Glucose + Galactose  (cytosol)
   Genes: 1580_._131_._peg_._1882

10. ATP:D-galactose 1-phosphotransferase, EC 2.7.1.6
   ATP + Galactose ⇌ ADP + H+ + D-Galactose 1-phosphate  (cytosol)
   Genes: 1580_._131_._peg_._1146

11. Raffinose galactohydrolase, EC 3.2.1.22
   H2O + Melitose → Sucrose + Galactose  (cytosol)
   Genes: 1580_._131_._peg_._1882

12. sucrose glucohydrolase, EC 3.2.1.10, 3.2.1.20, 3.2.1.48
   H2O + Sucrose → D-Glucose + D-Fructose  (cytosol)
   Genes: 1580_._131_._peg_._532

13. rxn03838, EC 3.2.1.22
   H2O + Manninotriose → Galactose + Melibiose  (cytosol)
   Genes: 1580_._131_._peg_._1882